One subsystem of Escherichia coli str. K-12 substr. MG1655 merged with RP_model_1_1 (brsynth/rptools), a genome-scale metabolic model of Escherichia coli K-12: 10 reactions and 14 genes.
The model file names no subsystems; reactions are grouped by the subsystem or pathway that their identifiers have in BiGG, VMH, KEGG or MetaCyc, so a group may be only a fragment of its pathway.

reaction | equation | compartment | EC | gene rule | PMID
R27A5E88F | D-glutamate <-> L-glutamate | cytoplasm | 5.1.1.3 | MURI_ECOLI | -
R2A514FF5 | NH4(+) + ATP + L-glutamate -> H(+) + L-glutamine + ADP + phosphate | cytoplasm | 6.3.1.2 | GLN1B_ECOLI or PUUA_ECOLI | -
R1D91677F | H2O + L-glutamine -> NH4(+) + L-glutamate | cytoplasm | 1.4.1.13, 1.4.7.1, 3.5.1.2, 3.5.1.38, 4.3.3.6, 6.3.4.2, 6.3.5.2, 6.3.5.4, 6.3.5.5 | GLSA1_ECOLI or GLSA2_ECOLI or PABB_ECOLI | -
R18775C3C | NH4(+) + ATP + L-aspartate -> H(+) + diphosphate + AMP + L-asparagine | cytoplasm | 6.3.1.1, 6.3.5.4 | ASNA_ECOLI | -
R3DEA5779 | L-asparagine + H2O -> NH4(+) + L-aspartate | cytoplasm | 3.5.1.1, 3.5.1.38, 3.5.5.4 | ASPG1_ECOLI or IAAA_ECOLI | -
R8C012C2B | H2O + ATP + L-glutamine + L-aspartate -> H(+) + diphosphate + AMP + L-asparagine + L-glutamate | cytoplasm | 6.3.5.4 | ASNB_ECOLI | -
R90B66DB3 | L-aspartate -> NH4(+) + fumarate | cytoplasm | 4.3.1.1 | ASPA_ECOLI | -
R83ED5B3 | H(+) + 2-oxoglutarate + L-glutamine + NADPH -> NADP(+) + 2 L-glutamate | cytoplasm | 1.4.1.13 | GLTB_ECOLI and GLTD_ECOLI | -
R288ABFC2 | H2O + L-glutamine -> NH4(+) + L-glutamate | periplasmic space | 1.4.1.13, 1.4.7.1, 3.5.1.2, 3.5.1.38, 4.3.3.6, 6.3.4.2, 6.3.5.2, 6.3.5.4, 6.3.5.5 | ASPG2_ECOLI | -
R396FA75E | L-asparagine + H2O -> NH4(+) + L-aspartate | periplasmic space | 3.5.1.1, 3.5.1.38, 3.5.5.4 | ASPG2_ECOLI | -

Genes: ASNA_ECOLI, GLSA1_ECOLI, GLSA2_ECOLI, PABB_ECOLI, MURI_ECOLI, ASPG2_ECOLI, GLN1B_ECOLI, PUUA_ECOLI, ASPG1_ECOLI, IAAA_ECOLI, GLTB_ECOLI, GLTD_ECOLI, ASNB_ECOLI, ASPA_ECOLI

Subsystem: seed:Glutamine, Glutamate, Aspartate and Asparagine Biosynthesis/Glutamine to Glutamate